Beta-alanine metabolism in Homo sapiens
Subsystem of Generic genome-scale metabolic model of Homo sapiens (QuantitativeBiology/ai-hackathon-humangem), a genome-scale metabolic model of Homo sapiens. It holds 16 reactions and 18 genes.

1. 3-hydroxyisobutyryl-CoA hydrolase (MAR00043), EC 3.1.2.4
   3-hydroxypropionyl-CoA + H2O -> CoA + H+ + hydracrylate  (cytosol)
   Genes: HIBCH
   Evidence: PMID 8824301

2. Beta-Aminopropion Aldehyde:NAD+ Oxidoreductase, Mitochondrial (MAR00088), EC 1.2.1.88
   3-amino-propanal + H2O + NAD+ -> beta-alanine + 2 H+ + NADH  (mitochondria)
   Genes: ALDH2 or ALDH1B1

3. beta-alanine:2-oxoglutarate aminotransferase (MAR04330), EC 2.6.1.55, 2.6.1.19
   3-oxopropanoate + glutamate <-> AKG + beta-alanine  (mitochondria)
   Genes: ABAT
   Evidence: PMID 10447691, 23842, 3113494, 3132542, 4154214, 4719123, 7851425

4. propenoyl-CoA hydrolase, peroxisomal (MAR01655), EC 4.2.1.17
   acrylyl-CoA + H2O -> 3-hydroxypropionyl-CoA  (peroxisome)
   Genes: EHHADH
   Evidence: PMID 8188243

5. spermidine:oxygen oxidoreductase (spermidine-forming) (MAR04078), EC 1.5.3.17
   H2O + O2 + spermine -> 3-amino-propanal + H2O2 + spermidine  (cytosol)
   Genes: SMOX

6. aldehyde dehydrogenase (NAD(+)) (3-amino-propanal) (MAR04079), EC 1.2.1.3
   3-amino-propanal + H2O + NADP+ -> beta-alanine + 2 H+ + NADPH  (cytosol)
   Genes: ALDH3A2 or ALDH2 or ALDH1B1 or ALDH9A1 or ALDH7A1

7. L-histidine:beta-alanine ligase (ADP-forming) (MAR04425), EC 6.3.2.11
   ATP + beta-alanine + histidine -> AMP + carnosine + H+ + PPi  (cytosol)
   Genes: CARNS1
   Evidence: PMID 448355, 487087

8. Nalpha-(beta-alanyl)-L-histidine hydrolase (MAR04427), EC 3.4.13.18, 3.4.13.20
   carnosine + H2O -> beta-alanine + histidine  (cytosol)
   Genes: CNDP2 or CNDP1
   Evidence: PMID 2334521, 4026801

9. aldehyde dehydrogenase (NAD(+)) (3-amino-propanal) (MAR07993), EC 1.2.1.3
   3-amino-propanal + H2O + NAD+ -> beta-alanine + 2 H+ + NADH  (cytosol)
   Genes: ALDH3A2 or ALDH2 or ALDH1B1 or ALDH9A1 or ALDH7A1

10. spermidine:(acceptor) oxidoreductase (MAR07991)
   H2O + O2 + spermidine -> 1,3-diaminopropane + 4-aminobutanal + H2O2  (cytosol)

11. primary-amine oxidase (1,3-diaminopropane) (MAR07992), EC 1.4.3.21, 1.4.3.22
   1,3-diaminopropane + H2O + O2 -> 3-amino-propanal + H+ + H2O2 + NH3  (cytosol)
   Genes: AOC1 or AOC3 or AOC2
   Evidence: PMID 15035803, 8920635, 9653080

12. 4-aminobutanal:NAD+ 1-oxidoreductase (MAR04689), EC 1.2.1.19
   4-aminobutanal + H2O + NAD+ -> 4-aminobutyrate + 2 H+ + NADH  (cytosol)
   Genes: ALDH9A1

13. L-aspartate 1-carboxy-lyase (beta-alanine-forming) (MAR04174), EC 4.1.1.11, 4.1.1.15
   aspartate + H+ -> beta-alanine + CO2  (cytosol)
   Genes: GAD2
   Evidence: PMID 10411630, 12887686, 1516767, 2878977, 6387051, 6707648

14. 3-ureidopropanoate amidohydrolase (MAR04347), EC 3.5.1.6
   3-ureidopropionate + H+ + H2O -> beta-alanine + CO2 + NH3  (cytosol)
   Genes: UPB1
   Evidence: PMID 10542323, 15638804, 3678231

15. 4-aminobutanal:NAD+ 1-oxidoreductase (MAR04688), EC 1.2.1.3, 1.2.1.19
   4-aminobutanal + H2O + NAD+ -> 4-aminobutyrate + 2 H+ + NADH  (mitochondria)
   Genes: ALDH3A2 or ALDH2 or ALDH1B1 or ALDH9A1 or ALDH7A1
   Evidence: PMID 2925663, 8155713, 8269919, 8786138, 9417993

16. 3-Hydroxypropionyl-CoA hydro-lyase (MAR04735), EC 4.2.1.17
   acrylyl-CoA + H2O <-> 3-hydroxypropionyl-CoA  (mitochondria)
   Genes: ECHS1
   Evidence: PMID 10671535

Genes: HIBCH, ALDH2, ALDH1B1, EHHADH, SMOX, ALDH3A2, ALDH9A1, ALDH7A1, GAD2, ABAT, UPB1, CARNS1, CNDP2, CNDP1, ECHS1, AOC1, AOC3, AOC2